iML1515_TRBA (SchubertP/DeleteriousGenes): Reactions with no subsystem (part 37 of 92)
Organism: Escherichia coli str. K-12 substr. MG1655
7191 reactions and 153 genes.

reaction | equation | compartment | EC | gene rule | PMID
production reaction for b0431 (µmol) | 0.001 N-Formylmethionyl-tRNA [cytosol] + 1.327 GTP [cytosol] + 1.992 H2O [cytosol] + 0.054 L-Alanyl-tRNA(Ala) [cytosol] + 0.004 L-Cysteinyl-tRNA(Cys) [cytosol] + 0.02 L-Aspartyl-tRNA(Asp) [cytosol] + 0.02 L-Glutamyl-tRNA(Glu) [cytosol] + 0.058 L-Phenylalanyl-tRNA(Phe) [cytosol] + 0.062 Glycyl-tRNA(Gly) [cytosol] + 0.02 L-Histidyl-tRNA(His) [cytosol] + 0.062 L-Isoleucyl-tRNA(Ile) [cytosol] + 0.02 L-Lysine-tRNA (Lys) [cytosol] + 0.061 L-Leucyl-tRNA(Leu) [cytosol] + 0.033 L-Methionyl-tRNA (Met) [cytosol] + 0.021 L-Asparaginyl-tRNA(Asn) [cytosol] + 0.028 L-Prolyl-tRNA(Pro) [cytosol] + 0.013 L-Glutaminyl-tRNA(Gln) [cytosol] + 0.017 L-Arginyl-tRNA(Arg) [cytosol] + 0.027 L-Seryl-tRNA(Ser) [cytosol] + 0.04 L-Threonyl-tRNA(Thr) [cytosol] + 0.057 L-Valyl-tRNA(Val) [cytosol] + 0.026 L-Tryptophanyl-tRNA(Trp) [cytosol] + 0.02 L-Tyrosyl-tRNA(Tyr) [cytosol] + 0.001 Copper [cytosol] + 0.001 Protoheme [cytosol] + 0.001 Heme O [cytosol] + 0.663 ATP [cytosol] → 0.034 TRNA(Met) [cytosol] + 0.001 L-Methionine [cytosol] + 0.001 Formate [cytosol] + 1.327 GDP [cytosol] + 1.99 Phosphate [cytosol] + 2.654 H+ [cytosol] + 0.054 TRNA(Ala) [cytosol] + 0.004 TRNA(Cys) [cytosol] + 0.02 TRNA(Asp) [cytosol] + 0.02 TRNA (Glu) [cytosol] + 0.058 TRNA(Phe) [cytosol] + 0.062 TRNA(Gly) [cytosol] + 0.02 TRNA(His) [cytosol] + 0.062 TRNA(Ile) [cytosol] + 0.02 TRNA(Lys) [cytosol] + 0.061 TRNA(Leu) [cytosol] + 0.021 TRNA Asn C10H17O10PR2 [cytosol] + 0.028 TRNA(Pro) [cytosol] + 0.013 TRNA(Gln) [cytosol] + 0.017 TRNA(Arg) [cytosol] + 0.027 TRNA(Ser) [cytosol] + 0.04 TRNA(Thr) [cytosol] + 0.057 TRNA(Val) [cytosol] + 0.026 TRNA(Trp) [cytosol] + 0.02 TRNA(Tyr) [cytosol] + 0.663 capacity pm_translation [cytosol] + 0.663 ADP [cytosol] + 0.0663 capacity pm_folding [cytosol] + macromolecule b0431 (P0ABI8) [inner membrane] | several | - | - | -
production reaction for b0432 (µmol) | 0.001 N-Formylmethionyl-tRNA [cytosol] + 0.631 GTP [cytosol] + 2.208 H2O [cytosol] + 0.034 L-Alanyl-tRNA(Ala) [cytosol] + 0.001 L-Cysteinyl-tRNA(Cys) [cytosol] + 0.012 L-Aspartyl-tRNA(Asp) [cytosol] + 0.016 L-Glutamyl-tRNA(Glu) [cytosol] + 0.017 L-Phenylalanyl-tRNA(Phe) [cytosol] + 0.019 Glycyl-tRNA(Gly) [cytosol] + 0.009 L-Histidyl-tRNA(His) [cytosol] + 0.02 L-Isoleucyl-tRNA(Ile) [cytosol] + 0.02 L-Lysine-tRNA (Lys) [cytosol] + 0.024 L-Leucyl-tRNA(Leu) [cytosol] + 0.016 L-Methionyl-tRNA (Met) [cytosol] + 0.014 L-Asparaginyl-tRNA(Asn) [cytosol] + 0.018 L-Prolyl-tRNA(Pro) [cytosol] + 0.009 L-Glutaminyl-tRNA(Gln) [cytosol] + 0.007 L-Arginyl-tRNA(Arg) [cytosol] + 0.027 L-Seryl-tRNA(Ser) [cytosol] + 0.015 L-Threonyl-tRNA(Thr) [cytosol] + 0.019 L-Valyl-tRNA(Val) [cytosol] + 0.008 L-Tryptophanyl-tRNA(Trp) [cytosol] + 0.01 L-Tyrosyl-tRNA(Tyr) [cytosol] + 1.575 ATP [cytosol] → 0.017 TRNA(Met) [cytosol] + 0.001 L-Methionine [cytosol] + 0.001 Formate [cytosol] + 0.631 GDP [cytosol] + 2.206 Phosphate [cytosol] + 2.522 H+ [cytosol] + 0.034 TRNA(Ala) [cytosol] + 0.001 TRNA(Cys) [cytosol] + 0.012 TRNA(Asp) [cytosol] + 0.016 TRNA (Glu) [cytosol] + 0.017 TRNA(Phe) [cytosol] + 0.019 TRNA(Gly) [cytosol] + 0.009 TRNA(His) [cytosol] + 0.02 TRNA(Ile) [cytosol] + 0.02 TRNA(Lys) [cytosol] + 0.024 TRNA(Leu) [cytosol] + 0.014 TRNA Asn C10H17O10PR2 [cytosol] + 0.018 TRNA(Pro) [cytosol] + 0.009 TRNA(Gln) [cytosol] + 0.007 TRNA(Arg) [cytosol] + 0.027 TRNA(Ser) [cytosol] + 0.015 TRNA(Thr) [cytosol] + 0.019 TRNA(Val) [cytosol] + 0.008 TRNA(Trp) [cytosol] + 0.01 TRNA(Tyr) [cytosol] + 0.315 capacity pm_translation [cytosol] + 1.575 ADP [cytosol] + 0.0315 capacity pm_folding [cytosol] + 0.315 capacity pm_secretion [cytosol] + macromolecule b0432 (P0ABJ1) [inner membrane] | several | - | - | -
production reaction for b0433 (µmol) | 0.001 N-Formylmethionyl-tRNA [cytosol] + 0.983 GTP [cytosol] + 1.476 H2O [cytosol] + 0.06 L-Alanyl-tRNA(Ala) [cytosol] + 0.005 L-Cysteinyl-tRNA(Cys) [cytosol] + 0.015 L-Aspartyl-tRNA(Asp) [cytosol] + 0.011 L-Glutamyl-tRNA(Glu) [cytosol] + 0.03 L-Phenylalanyl-tRNA(Phe) [cytosol] + 0.045 Glycyl-tRNA(Gly) [cytosol] + 0.004 L-Histidyl-tRNA(His) [cytosol] + 0.024 L-Isoleucyl-tRNA(Ile) [cytosol] + 0.01 L-Lysine-tRNA (Lys) [cytosol] + 0.089 L-Leucyl-tRNA(Leu) [cytosol] + 0.015 L-Methionyl-tRNA (Met) [cytosol] + 0.009 L-Asparaginyl-tRNA(Asn) [cytosol] + 0.017 L-Prolyl-tRNA(Pro) [cytosol] + 0.014 L-Glutaminyl-tRNA(Gln) [cytosol] + 0.019 L-Arginyl-tRNA(Arg) [cytosol] + 0.027 L-Seryl-tRNA(Ser) [cytosol] + 0.03 L-Threonyl-tRNA(Thr) [cytosol] + 0.037 L-Valyl-tRNA(Val) [cytosol] + 0.015 L-Tryptophanyl-tRNA(Trp) [cytosol] + 0.015 L-Tyrosyl-tRNA(Tyr) [cytosol] + 0.491 ATP [cytosol] → 0.016 TRNA(Met) [cytosol] + 0.001 L-Methionine [cytosol] + 0.001 Formate [cytosol] + 0.983 GDP [cytosol] + 1.474 Phosphate [cytosol] + 1.966 H+ [cytosol] + 0.06 TRNA(Ala) [cytosol] + 0.005 TRNA(Cys) [cytosol] + 0.015 TRNA(Asp) [cytosol] + 0.011 TRNA (Glu) [cytosol] + 0.03 TRNA(Phe) [cytosol] + 0.045 TRNA(Gly) [cytosol] + 0.004 TRNA(His) [cytosol] + 0.024 TRNA(Ile) [cytosol] + 0.01 TRNA(Lys) [cytosol] + 0.089 TRNA(Leu) [cytosol] + 0.009 TRNA Asn C10H17O10PR2 [cytosol] + 0.017 TRNA(Pro) [cytosol] + 0.014 TRNA(Gln) [cytosol] + 0.019 TRNA(Arg) [cytosol] + 0.027 TRNA(Ser) [cytosol] + 0.03 TRNA(Thr) [cytosol] + 0.037 TRNA(Val) [cytosol] + 0.015 TRNA(Trp) [cytosol] + 0.015 TRNA(Tyr) [cytosol] + 0.491 capacity pm_translation [cytosol] + 0.491 ADP [cytosol] + 0.0491 capacity pm_folding [cytosol] + macromolecule b0433 (P0AE16) [inner membrane] | several | - | - | -
production reaction for b0436 (µmol) | 0.001 N-Formylmethionyl-tRNA + 0.865 GTP + 1.299 H2O + 0.041 L-Alanyl-tRNA(Ala) + 0.025 L-Aspartyl-tRNA(Asp) + 0.059 L-Glutamyl-tRNA(Glu) + 0.017 L-Phenylalanyl-tRNA(Phe) + 0.032 Glycyl-tRNA(Gly) + 0.002 L-Histidyl-tRNA(His) + 0.025 L-Isoleucyl-tRNA(Ile) + 0.035 L-Lysine-tRNA (Lys) + 0.031 L-Leucyl-tRNA(Leu) + 0.011 L-Methionyl-tRNA (Met) + 0.016 L-Asparaginyl-tRNA(Asn) + 0.012 L-Prolyl-tRNA(Pro) + 0.016 L-Glutaminyl-tRNA(Gln) + 0.026 L-Arginyl-tRNA(Arg) + 0.014 L-Seryl-tRNA(Ser) + 0.019 L-Threonyl-tRNA(Thr) + 0.042 L-Valyl-tRNA(Val) + 0.001 L-Tryptophanyl-tRNA(Trp) + 0.008 L-Tyrosyl-tRNA(Tyr) + 0.432 ATP → 0.012 TRNA(Met) + 0.001 L-Methionine + 0.001 Formate + 0.865 GDP + 1.297 Phosphate + 1.73 H+ + 0.041 TRNA(Ala) + 0.025 TRNA(Asp) + 0.059 TRNA (Glu) + 0.017 TRNA(Phe) + 0.032 TRNA(Gly) + 0.002 TRNA(His) + 0.025 TRNA(Ile) + 0.035 TRNA(Lys) + 0.031 TRNA(Leu) + 0.016 TRNA Asn C10H17O10PR2 + 0.012 TRNA(Pro) + 0.016 TRNA(Gln) + 0.026 TRNA(Arg) + 0.014 TRNA(Ser) + 0.019 TRNA(Thr) + 0.042 TRNA(Val) + 0.001 TRNA(Trp) + 0.008 TRNA(Tyr) + 0.432 capacity pm_translation + 0.432 ADP + 0.0432 capacity pm_folding + macromolecule b0436 (P0A850) | cytosol | - | - | -
production reaction for b0444 (µmol) | 0.001 N-Formylmethionyl-tRNA + 0.463 GTP + 0.696 H2O + 0.026 L-Alanyl-tRNA(Ala) + 0.008 L-Cysteinyl-tRNA(Cys) + 0.017 L-Aspartyl-tRNA(Asp) + 0.012 L-Glutamyl-tRNA(Glu) + 0.008 L-Phenylalanyl-tRNA(Phe) + 0.016 Glycyl-tRNA(Gly) + 0.006 L-Histidyl-tRNA(His) + 0.008 L-Isoleucyl-tRNA(Ile) + 0.012 L-Lysine-tRNA (Lys) + 0.024 L-Leucyl-tRNA(Leu) + 0.005 L-Methionyl-tRNA (Met) + 0.009 L-Asparaginyl-tRNA(Asn) + 0.008 L-Prolyl-tRNA(Pro) + 0.007 L-Glutaminyl-tRNA(Gln) + 0.012 L-Arginyl-tRNA(Arg) + 0.007 L-Seryl-tRNA(Ser) + 0.015 L-Threonyl-tRNA(Thr) + 0.019 L-Valyl-tRNA(Val) + 0.002 L-Tryptophanyl-tRNA(Trp) + 0.01 L-Tyrosyl-tRNA(Tyr) + 0.001 Zinc + 0.231 ATP → 0.006 TRNA(Met) + 0.001 L-Methionine + 0.001 Formate + 0.463 GDP + 0.694 Phosphate + 0.926 H+ + 0.026 TRNA(Ala) + 0.008 TRNA(Cys) + 0.017 TRNA(Asp) + 0.012 TRNA (Glu) + 0.008 TRNA(Phe) + 0.016 TRNA(Gly) + 0.006 TRNA(His) + 0.008 TRNA(Ile) + 0.012 TRNA(Lys) + 0.024 TRNA(Leu) + 0.009 TRNA Asn C10H17O10PR2 + 0.008 TRNA(Pro) + 0.007 TRNA(Gln) + 0.012 TRNA(Arg) + 0.007 TRNA(Ser) + 0.015 TRNA(Thr) + 0.019 TRNA(Val) + 0.002 TRNA(Trp) + 0.01 TRNA(Tyr) + 0.231 capacity pm_translation + 0.231 ADP + 0.0231 capacity pm_folding + macromolecule b0444 (P77756) | cytosol | - | - | -
production reaction for b0446 (µmol) | 0.001 N-Formylmethionyl-tRNA + 0.545 GTP + 0.819 H2O + 0.023 L-Alanyl-tRNA(Ala) + 0.007 L-Cysteinyl-tRNA(Cys) + 0.02 L-Aspartyl-tRNA(Asp) + 0.013 L-Glutamyl-tRNA(Glu) + 0.01 L-Phenylalanyl-tRNA(Phe) + 0.021 Glycyl-tRNA(Gly) + 0.015 L-Histidyl-tRNA(His) + 0.011 L-Isoleucyl-tRNA(Ile) + 0.006 L-Lysine-tRNA (Lys) + 0.041 L-Leucyl-tRNA(Leu) + 0.011 L-Methionyl-tRNA (Met) + 0.006 L-Asparaginyl-tRNA(Asn) + 0.011 L-Prolyl-tRNA(Pro) + 0.01 L-Glutaminyl-tRNA(Gln) + 0.015 L-Arginyl-tRNA(Arg) + 0.012 L-Seryl-tRNA(Ser) + 0.016 L-Threonyl-tRNA(Thr) + 0.013 L-Valyl-tRNA(Val) + 0.003 L-Tryptophanyl-tRNA(Trp) + 0.008 L-Tyrosyl-tRNA(Tyr) + 0.001 Magnesium + 0.272 ATP → 0.012 TRNA(Met) + 0.001 L-Methionine + 0.001 Formate + 0.545 GDP + 0.817 Phosphate + 1.09 H+ + 0.023 TRNA(Ala) + 0.007 TRNA(Cys) + 0.02 TRNA(Asp) + 0.013 TRNA (Glu) + 0.01 TRNA(Phe) + 0.021 TRNA(Gly) + 0.015 TRNA(His) + 0.011 TRNA(Ile) + 0.006 TRNA(Lys) + 0.041 TRNA(Leu) + 0.006 TRNA Asn C10H17O10PR2 + 0.011 TRNA(Pro) + 0.01 TRNA(Gln) + 0.015 TRNA(Arg) + 0.012 TRNA(Ser) + 0.016 TRNA(Thr) + 0.013 TRNA(Val) + 0.003 TRNA(Trp) + 0.008 TRNA(Tyr) + 0.272 capacity pm_translation + 0.272 ADP + 0.0272 capacity pm_folding + macromolecule b0446 (P46891) | cytosol | - | - | -
production reaction for b0451 (µmol) | 0.001 N-Formylmethionyl-tRNA [cytosol] + 0.857 GTP [cytosol] + 2.999 H2O [cytosol] + 0.055 L-Alanyl-tRNA(Ala) [cytosol] + 0.008 L-Cysteinyl-tRNA(Cys) [cytosol] + 0.008 L-Aspartyl-tRNA(Asp) [cytosol] + 0.013 L-Glutamyl-tRNA(Glu) [cytosol] + 0.023 L-Phenylalanyl-tRNA(Phe) [cytosol] + 0.06 Glycyl-tRNA(Gly) [cytosol] + 0.008 L-Histidyl-tRNA(His) [cytosol] + 0.036 L-Isoleucyl-tRNA(Ile) [cytosol] + 0.011 L-Lysine-tRNA (Lys) [cytosol] + 0.048 L-Leucyl-tRNA(Leu) [cytosol] + 0.014 L-Methionyl-tRNA (Met) [cytosol] + 0.015 L-Asparaginyl-tRNA(Asn) [cytosol] + 0.01 L-Prolyl-tRNA(Pro) [cytosol] + 0.006 L-Glutaminyl-tRNA(Gln) [cytosol] + 0.009 L-Arginyl-tRNA(Arg) [cytosol] + 0.016 L-Seryl-tRNA(Ser) [cytosol] + 0.022 L-Threonyl-tRNA(Thr) [cytosol] + 0.046 L-Valyl-tRNA(Val) [cytosol] + 0.009 L-Tryptophanyl-tRNA(Trp) [cytosol] + 0.011 L-Tyrosyl-tRNA(Tyr) [cytosol] + 2.14 ATP [cytosol] → 0.015 TRNA(Met) [cytosol] + 0.001 L-Methionine [cytosol] + 0.001 Formate [cytosol] + 0.857 GDP [cytosol] + 2.997 Phosphate [cytosol] + 3.426 H+ [cytosol] + 0.055 TRNA(Ala) [cytosol] + 0.008 TRNA(Cys) [cytosol] + 0.008 TRNA(Asp) [cytosol] + 0.013 TRNA (Glu) [cytosol] + 0.023 TRNA(Phe) [cytosol] + 0.06 TRNA(Gly) [cytosol] + 0.008 TRNA(His) [cytosol] + 0.036 TRNA(Ile) [cytosol] + 0.011 TRNA(Lys) [cytosol] + 0.048 TRNA(Leu) [cytosol] + 0.015 TRNA Asn C10H17O10PR2 [cytosol] + 0.01 TRNA(Pro) [cytosol] + 0.006 TRNA(Gln) [cytosol] + 0.009 TRNA(Arg) [cytosol] + 0.016 TRNA(Ser) [cytosol] + 0.022 TRNA(Thr) [cytosol] + 0.046 TRNA(Val) [cytosol] + 0.009 TRNA(Trp) [cytosol] + 0.011 TRNA(Tyr) [cytosol] + 0.428 capacity pm_translation [cytosol] + 2.14 ADP [cytosol] + 0.0428 capacity pm_folding [cytosol] + 0.428 capacity pm_secretion [cytosol] + macromolecule b0451 (P69681) [inner membrane] | several | - | - | -
production reaction for b0452 (µmol) | 0.001 N-Formylmethionyl-tRNA + 0.573 GTP + 0.861 H2O + 0.022 L-Alanyl-tRNA(Ala) + 0.001 L-Cysteinyl-tRNA(Cys) + 0.012 L-Aspartyl-tRNA(Asp) + 0.019 L-Glutamyl-tRNA(Glu) + 0.016 L-Phenylalanyl-tRNA(Phe) + 0.021 Glycyl-tRNA(Gly) + 0.012 L-Histidyl-tRNA(His) + 0.012 L-Isoleucyl-tRNA(Ile) + 0.01 L-Lysine-tRNA (Lys) + 0.031 L-Leucyl-tRNA(Leu) + 0.005 L-Methionyl-tRNA (Met) + 0.011 L-Asparaginyl-tRNA(Asn) + 0.02 L-Prolyl-tRNA(Pro) + 0.016 L-Glutaminyl-tRNA(Gln) + 0.016 L-Arginyl-tRNA(Arg) + 0.02 L-Seryl-tRNA(Ser) + 0.01 L-Threonyl-tRNA(Thr) + 0.021 L-Valyl-tRNA(Val) + 0.003 L-Tryptophanyl-tRNA(Trp) + 0.008 L-Tyrosyl-tRNA(Tyr) + 0.286 ATP → 0.006 TRNA(Met) + 0.001 L-Methionine + 0.001 Formate + 0.573 GDP + 0.859 Phosphate + 1.146 H+ + 0.022 TRNA(Ala) + 0.001 TRNA(Cys) + 0.012 TRNA(Asp) + 0.019 TRNA (Glu) + 0.016 TRNA(Phe) + 0.021 TRNA(Gly) + 0.012 TRNA(His) + 0.012 TRNA(Ile) + 0.01 TRNA(Lys) + 0.031 TRNA(Leu) + 0.011 TRNA Asn C10H17O10PR2 + 0.02 TRNA(Pro) + 0.016 TRNA(Gln) + 0.016 TRNA(Arg) + 0.02 TRNA(Ser) + 0.01 TRNA(Thr) + 0.021 TRNA(Val) + 0.003 TRNA(Trp) + 0.008 TRNA(Tyr) + 0.286 capacity pm_translation + 0.286 ADP + 0.0286 capacity pm_folding + macromolecule b0452 (P0AGG2) | cytosol | - | - | -
production reaction for b0459 (µmol) | 0.001 N-Formylmethionyl-tRNA + 0.367 GTP + 0.552 H2O + 0.015 L-Alanyl-tRNA(Ala) + 0.004 L-Cysteinyl-tRNA(Cys) + 0.011 L-Aspartyl-tRNA(Asp) + 0.009 L-Glutamyl-tRNA(Glu) + 0.006 L-Phenylalanyl-tRNA(Phe) + 0.016 Glycyl-tRNA(Gly) + 0.005 L-Histidyl-tRNA(His) + 0.015 L-Isoleucyl-tRNA(Ile) + 0.006 L-Lysine-tRNA (Lys) + 0.013 L-Leucyl-tRNA(Leu) + 0.004 L-Methionyl-tRNA (Met) + 0.013 L-Asparaginyl-tRNA(Asn) + 0.009 L-Prolyl-tRNA(Pro) + 0.004 L-Glutaminyl-tRNA(Gln) + 0.012 L-Arginyl-tRNA(Arg) + 0.006 L-Seryl-tRNA(Ser) + 0.01 L-Threonyl-tRNA(Thr) + 0.018 L-Valyl-tRNA(Val) + 0.001 L-Tryptophanyl-tRNA(Trp) + 0.006 L-Tyrosyl-tRNA(Tyr) + 0.183 ATP → 0.005 TRNA(Met) + 0.001 L-Methionine + 0.001 Formate + 0.367 GDP + 0.55 Phosphate + 0.734 H+ + 0.015 TRNA(Ala) + 0.004 TRNA(Cys) + 0.011 TRNA(Asp) + 0.009 TRNA (Glu) + 0.006 TRNA(Phe) + 0.016 TRNA(Gly) + 0.005 TRNA(His) + 0.015 TRNA(Ile) + 0.006 TRNA(Lys) + 0.013 TRNA(Leu) + 0.013 TRNA Asn C10H17O10PR2 + 0.009 TRNA(Pro) + 0.004 TRNA(Gln) + 0.012 TRNA(Arg) + 0.006 TRNA(Ser) + 0.01 TRNA(Thr) + 0.018 TRNA(Val) + 0.001 TRNA(Trp) + 0.006 TRNA(Tyr) + 0.183 capacity pm_translation + 0.183 ADP + 0.0183 capacity pm_folding + macromolecule b0459 (P77791) | cytosol | - | - | -
production reaction for b0462 (µmol) | 0.001 N-Formylmethionyl-tRNA [cytosol] + 2.099 GTP [cytosol] + 3.15 H2O [cytosol] + 0.105 L-Alanyl-tRNA(Ala) [cytosol] + 0.002 L-Cysteinyl-tRNA(Cys) [cytosol] + 0.047 L-Aspartyl-tRNA(Asp) [cytosol] + 0.05 L-Glutamyl-tRNA(Glu) [cytosol] + 0.054 L-Phenylalanyl-tRNA(Phe) [cytosol] + 0.089 Glycyl-tRNA(Gly) [cytosol] + 0.011 L-Histidyl-tRNA(His) [cytosol] + 0.072 L-Isoleucyl-tRNA(Ile) [cytosol] + 0.043 L-Lysine-tRNA (Lys) [cytosol] + 0.102 L-Leucyl-tRNA(Leu) [cytosol] + 0.042 L-Methionyl-tRNA (Met) [cytosol] + 0.039 L-Asparaginyl-tRNA(Asn) [cytosol] + 0.045 L-Prolyl-tRNA(Pro) [cytosol] + 0.048 L-Glutaminyl-tRNA(Gln) [cytosol] + 0.038 L-Arginyl-tRNA(Arg) [cytosol] + 0.062 L-Seryl-tRNA(Ser) [cytosol] + 0.067 L-Threonyl-tRNA(Thr) [cytosol] + 0.097 L-Valyl-tRNA(Val) [cytosol] + 0.009 L-Tryptophanyl-tRNA(Trp) [cytosol] + 0.027 L-Tyrosyl-tRNA(Tyr) [cytosol] + 1.049 ATP [cytosol] → 0.043 TRNA(Met) [cytosol] + 0.001 L-Methionine [cytosol] + 0.001 Formate [cytosol] + 2.099 GDP [cytosol] + 3.148 Phosphate [cytosol] + 4.198 H+ [cytosol] + 0.105 TRNA(Ala) [cytosol] + 0.002 TRNA(Cys) [cytosol] + 0.047 TRNA(Asp) [cytosol] + 0.05 TRNA (Glu) [cytosol] + 0.054 TRNA(Phe) [cytosol] + 0.089 TRNA(Gly) [cytosol] + 0.011 TRNA(His) [cytosol] + 0.072 TRNA(Ile) [cytosol] + 0.043 TRNA(Lys) [cytosol] + 0.102 TRNA(Leu) [cytosol] + 0.039 TRNA Asn C10H17O10PR2 [cytosol] + 0.045 TRNA(Pro) [cytosol] + 0.048 TRNA(Gln) [cytosol] + 0.038 TRNA(Arg) [cytosol] + 0.062 TRNA(Ser) [cytosol] + 0.067 TRNA(Thr) [cytosol] + 0.097 TRNA(Val) [cytosol] + 0.009 TRNA(Trp) [cytosol] + 0.027 TRNA(Tyr) [cytosol] + 1.049 capacity pm_translation [cytosol] + 1.049 ADP [cytosol] + 0.1049 capacity pm_folding [cytosol] + macromolecule b0462 (P31224) [inner membrane] | several | - | - | -
production reaction for b0463 (µmol) | 0.001 N-Formylmethionyl-tRNA [cytosol] + 0.795 GTP [cytosol] + 2.782 H2O [cytosol] + 0.047 L-Alanyl-tRNA(Ala) [cytosol] + 0.001 L-Cysteinyl-tRNA(Cys) [cytosol] + 0.022 L-Aspartyl-tRNA(Asp) [cytosol] + 0.017 L-Glutamyl-tRNA(Glu) [cytosol] + 0.007 L-Phenylalanyl-tRNA(Phe) [cytosol] + 0.032 Glycyl-tRNA(Gly) [cytosol] + 0.001 L-Histidyl-tRNA(His) [cytosol] + 0.02 L-Isoleucyl-tRNA(Ile) [cytosol] + 0.023 L-Lysine-tRNA (Lys) [cytosol] + 0.034 L-Leucyl-tRNA(Leu) [cytosol] + 0.004 L-Methionyl-tRNA (Met) [cytosol] + 0.017 L-Asparaginyl-tRNA(Asn) [cytosol] + 0.018 L-Prolyl-tRNA(Pro) [cytosol] + 0.036 L-Glutaminyl-tRNA(Gln) [cytosol] + 0.017 L-Arginyl-tRNA(Arg) [cytosol] + 0.022 L-Seryl-tRNA(Ser) [cytosol] + 0.033 L-Threonyl-tRNA(Thr) [cytosol] + 0.036 L-Valyl-tRNA(Val) [cytosol] + 0.001 L-Tryptophanyl-tRNA(Trp) [cytosol] + 0.009 L-Tyrosyl-tRNA(Tyr) [cytosol] + 1.985 ATP [cytosol] → 0.005 TRNA(Met) [cytosol] + 0.001 L-Methionine [cytosol] + 0.001 Formate [cytosol] + 0.795 GDP [cytosol] + 2.78 Phosphate [cytosol] + 3.178 H+ [cytosol] + 0.047 TRNA(Ala) [cytosol] + 0.001 TRNA(Cys) [cytosol] + 0.022 TRNA(Asp) [cytosol] + 0.017 TRNA (Glu) [cytosol] + 0.007 TRNA(Phe) [cytosol] + 0.032 TRNA(Gly) [cytosol] + 0.001 TRNA(His) [cytosol] + 0.02 TRNA(Ile) [cytosol] + 0.023 TRNA(Lys) [cytosol] + 0.034 TRNA(Leu) [cytosol] + 0.017 TRNA Asn C10H17O10PR2 [cytosol] + 0.018 TRNA(Pro) [cytosol] + 0.036 TRNA(Gln) [cytosol] + 0.017 TRNA(Arg) [cytosol] + 0.022 TRNA(Ser) [cytosol] + 0.033 TRNA(Thr) [cytosol] + 0.036 TRNA(Val) [cytosol] + 0.001 TRNA(Trp) [cytosol] + 0.009 TRNA(Tyr) [cytosol] + 0.397 capacity pm_translation [cytosol] + 1.985 ADP [cytosol] + 0.0397 capacity pm_folding [cytosol] + 0.397 capacity pm_secretion [cytosol] + macromolecule b0463 (P0AE06) [inner membrane] | several | - | - | -
production reaction for b0465 (µmol) | 0.001 N-Formylmethionyl-tRNA [cytosol] + 2.241 GTP [cytosol] + 7.843 H2O [cytosol] + 0.096 L-Alanyl-tRNA(Ala) [cytosol] + 0.005 L-Cysteinyl-tRNA(Cys) [cytosol] + 0.053 L-Aspartyl-tRNA(Asp) [cytosol] + 0.063 L-Glutamyl-tRNA(Glu) [cytosol] + 0.041 L-Phenylalanyl-tRNA(Phe) [cytosol] + 0.045 Glycyl-tRNA(Gly) [cytosol] + 0.016 L-Histidyl-tRNA(His) [cytosol] + 0.072 L-Isoleucyl-tRNA(Ile) [cytosol] + 0.049 L-Lysine-tRNA (Lys) [cytosol] + 0.159 L-Leucyl-tRNA(Leu) [cytosol] + 0.029 L-Methionyl-tRNA (Met) [cytosol] + 0.055 L-Asparaginyl-tRNA(Asn) [cytosol] + 0.029 L-Prolyl-tRNA(Pro) [cytosol] + 0.084 L-Glutaminyl-tRNA(Gln) [cytosol] + 0.069 L-Arginyl-tRNA(Arg) [cytosol] + 0.064 L-Seryl-tRNA(Ser) [cytosol] + 0.068 L-Threonyl-tRNA(Thr) [cytosol] + 0.08 L-Valyl-tRNA(Val) [cytosol] + 0.025 L-Tryptophanyl-tRNA(Trp) [cytosol] + 0.018 L-Tyrosyl-tRNA(Tyr) [cytosol] + 5.6 ATP [cytosol] → 0.03 TRNA(Met) [cytosol] + 0.001 L-Methionine [cytosol] + 0.001 Formate [cytosol] + 2.241 GDP [cytosol] + 7.841 Phosphate [cytosol] + 8.962 H+ [cytosol] + 0.096 TRNA(Ala) [cytosol] + 0.005 TRNA(Cys) [cytosol] + 0.053 TRNA(Asp) [cytosol] + 0.063 TRNA (Glu) [cytosol] + 0.041 TRNA(Phe) [cytosol] + 0.045 TRNA(Gly) [cytosol] + 0.016 TRNA(His) [cytosol] + 0.072 TRNA(Ile) [cytosol] + 0.049 TRNA(Lys) [cytosol] + 0.159 TRNA(Leu) [cytosol] + 0.055 TRNA Asn C10H17O10PR2 [cytosol] + 0.029 TRNA(Pro) [cytosol] + 0.084 TRNA(Gln) [cytosol] + 0.069 TRNA(Arg) [cytosol] + 0.064 TRNA(Ser) [cytosol] + 0.068 TRNA(Thr) [cytosol] + 0.08 TRNA(Val) [cytosol] + 0.025 TRNA(Trp) [cytosol] + 0.018 TRNA(Tyr) [cytosol] + 1.12 capacity pm_translation [cytosol] + 5.6 ADP [cytosol] + 0.112 capacity pm_folding [cytosol] + 1.12 capacity pm_secretion [cytosol] + macromolecule b0465 (P77338) [inner membrane] | several | - | - | -
production reaction for b0469 (µmol) | 0.001 N-Formylmethionyl-tRNA + 0.367 GTP + 0.552 H2O + 0.014 L-Alanyl-tRNA(Ala) + 0.012 L-Aspartyl-tRNA(Asp) + 0.012 L-Glutamyl-tRNA(Glu) + 0.007 L-Phenylalanyl-tRNA(Phe) + 0.019 Glycyl-tRNA(Gly) + 0.002 L-Histidyl-tRNA(His) + 0.013 L-Isoleucyl-tRNA(Ile) + 0.012 L-Lysine-tRNA (Lys) + 0.023 L-Leucyl-tRNA(Leu) + 0.001 L-Methionyl-tRNA (Met) + 0.003 L-Asparaginyl-tRNA(Asn) + 0.01 L-Prolyl-tRNA(Pro) + 0.006 L-Glutaminyl-tRNA(Gln) + 0.008 L-Arginyl-tRNA(Arg) + 0.007 L-Seryl-tRNA(Ser) + 0.012 L-Threonyl-tRNA(Thr) + 0.015 L-Valyl-tRNA(Val) + 0.007 L-Tyrosyl-tRNA(Tyr) + 0.183 ATP → 0.002 TRNA(Met) + 0.001 L-Methionine + 0.001 Formate + 0.367 GDP + 0.55 Phosphate + 0.734 H+ + 0.014 TRNA(Ala) + 0.012 TRNA(Asp) + 0.012 TRNA (Glu) + 0.007 TRNA(Phe) + 0.019 TRNA(Gly) + 0.002 TRNA(His) + 0.013 TRNA(Ile) + 0.012 TRNA(Lys) + 0.023 TRNA(Leu) + 0.003 TRNA Asn C10H17O10PR2 + 0.01 TRNA(Pro) + 0.006 TRNA(Gln) + 0.008 TRNA(Arg) + 0.007 TRNA(Ser) + 0.012 TRNA(Thr) + 0.015 TRNA(Val) + 0.007 TRNA(Tyr) + 0.183 capacity pm_translation + 0.183 ADP + 0.0183 capacity pm_folding + macromolecule b0469 (P69503) | cytosol | - | - | -
production reaction for b0470 (µmol) | 0.001 N-Formylmethionyl-tRNA + 1.287 GTP + 1.932 H2O + 0.086 L-Alanyl-tRNA(Ala) + 0.006 L-Cysteinyl-tRNA(Cys) + 0.027 L-Aspartyl-tRNA(Asp) + 0.053 L-Glutamyl-tRNA(Glu) + 0.011 L-Phenylalanyl-tRNA(Phe) + 0.024 Glycyl-tRNA(Gly) + 0.016 L-Histidyl-tRNA(His) + 0.027 L-Isoleucyl-tRNA(Ile) + 0.028 L-Lysine-tRNA (Lys) + 0.079 L-Leucyl-tRNA(Leu) + 0.015 L-Methionyl-tRNA (Met) + 0.018 L-Asparaginyl-tRNA(Asn) + 0.041 L-Prolyl-tRNA(Pro) + 0.04 L-Glutaminyl-tRNA(Gln) + 0.047 L-Arginyl-tRNA(Arg) + 0.03 L-Seryl-tRNA(Ser) + 0.037 L-Threonyl-tRNA(Thr) + 0.043 L-Valyl-tRNA(Val) + 0.006 L-Tryptophanyl-tRNA(Trp) + 0.009 L-Tyrosyl-tRNA(Tyr) + 0.643 ATP → 0.016 TRNA(Met) + 0.001 L-Methionine + 0.001 Formate + 1.287 GDP + 1.93 Phosphate + 2.574 H+ + 0.086 TRNA(Ala) + 0.006 TRNA(Cys) + 0.027 TRNA(Asp) + 0.053 TRNA (Glu) + 0.011 TRNA(Phe) + 0.024 TRNA(Gly) + 0.016 TRNA(His) + 0.027 TRNA(Ile) + 0.028 TRNA(Lys) + 0.079 TRNA(Leu) + 0.018 TRNA Asn C10H17O10PR2 + 0.041 TRNA(Pro) + 0.04 TRNA(Gln) + 0.047 TRNA(Arg) + 0.03 TRNA(Ser) + 0.037 TRNA(Thr) + 0.043 TRNA(Val) + 0.006 TRNA(Trp) + 0.009 TRNA(Tyr) + 0.643 capacity pm_translation + 0.643 ADP + 0.0643 capacity pm_folding + macromolecule b0470 (P06710) | cytosol | - | - | -
production reaction for b0474 (µmol) | 0.001 N-Formylmethionyl-tRNA + 0.429 GTP + 0.645 H2O + 0.019 L-Alanyl-tRNA(Ala) + 0.001 L-Cysteinyl-tRNA(Cys) + 0.017 L-Aspartyl-tRNA(Asp) + 0.018 L-Glutamyl-tRNA(Glu) + 0.005 L-Phenylalanyl-tRNA(Phe) + 0.02 Glycyl-tRNA(Gly) + 0.003 L-Histidyl-tRNA(His) + 0.014 L-Isoleucyl-tRNA(Ile) + 0.018 L-Lysine-tRNA (Lys) + 0.016 L-Leucyl-tRNA(Leu) + 0.006 L-Methionyl-tRNA (Met) + 0.004 L-Asparaginyl-tRNA(Asn) + 0.01 L-Prolyl-tRNA(Pro) + 0.008 L-Glutaminyl-tRNA(Gln) + 0.013 L-Arginyl-tRNA(Arg) + 0.005 L-Seryl-tRNA(Ser) + 0.011 L-Threonyl-tRNA(Thr) + 0.019 L-Valyl-tRNA(Val) + 0.007 L-Tyrosyl-tRNA(Tyr) + 0.214 ATP → 0.007 TRNA(Met) + 0.001 L-Methionine + 0.001 Formate + 0.429 GDP + 0.643 Phosphate + 0.858 H+ + 0.019 TRNA(Ala) + 0.001 TRNA(Cys) + 0.017 TRNA(Asp) + 0.018 TRNA (Glu) + 0.005 TRNA(Phe) + 0.02 TRNA(Gly) + 0.003 TRNA(His) + 0.014 TRNA(Ile) + 0.018 TRNA(Lys) + 0.016 TRNA(Leu) + 0.004 TRNA Asn C10H17O10PR2 + 0.01 TRNA(Pro) + 0.008 TRNA(Gln) + 0.013 TRNA(Arg) + 0.005 TRNA(Ser) + 0.011 TRNA(Thr) + 0.019 TRNA(Val) + 0.007 TRNA(Tyr) + 0.214 capacity pm_translation + 0.214 ADP + 0.0214 capacity pm_folding + macromolecule b0474 (P69441) | cytosol | - | - | -
production reaction for b0475 (µmol) | 0.001 N-Formylmethionyl-tRNA + 0.641 GTP + 0.963 H2O + 0.031 L-Alanyl-tRNA(Ala) + 0.004 L-Cysteinyl-tRNA(Cys) + 0.015 L-Aspartyl-tRNA(Asp) + 0.022 L-Glutamyl-tRNA(Glu) + 0.008 L-Phenylalanyl-tRNA(Phe) + 0.021 Glycyl-tRNA(Gly) + 0.007 L-Histidyl-tRNA(His) + 0.013 L-Isoleucyl-tRNA(Ile) + 0.011 L-Lysine-tRNA (Lys) + 0.038 L-Leucyl-tRNA(Leu) + 0.013 L-Methionyl-tRNA (Met) + 0.007 L-Asparaginyl-tRNA(Asn) + 0.022 L-Prolyl-tRNA(Pro) + 0.013 L-Glutaminyl-tRNA(Gln) + 0.023 L-Arginyl-tRNA(Arg) + 0.019 L-Seryl-tRNA(Ser) + 0.014 L-Threonyl-tRNA(Thr) + 0.02 L-Valyl-tRNA(Val) + 0.005 L-Tryptophanyl-tRNA(Trp) + 0.014 L-Tyrosyl-tRNA(Tyr) + 0.32 ATP → 0.014 TRNA(Met) + 0.001 L-Methionine + 0.001 Formate + 0.641 GDP + 0.961 Phosphate + 1.282 H+ + 0.031 TRNA(Ala) + 0.004 TRNA(Cys) + 0.015 TRNA(Asp) + 0.022 TRNA (Glu) + 0.008 TRNA(Phe) + 0.021 TRNA(Gly) + 0.007 TRNA(His) + 0.013 TRNA(Ile) + 0.011 TRNA(Lys) + 0.038 TRNA(Leu) + 0.007 TRNA Asn C10H17O10PR2 + 0.022 TRNA(Pro) + 0.013 TRNA(Gln) + 0.023 TRNA(Arg) + 0.019 TRNA(Ser) + 0.014 TRNA(Thr) + 0.02 TRNA(Val) + 0.005 TRNA(Trp) + 0.014 TRNA(Tyr) + 0.32 capacity pm_translation + 0.32 ADP + 0.032 capacity pm_folding + macromolecule b0475 (P23871) | cytosol | - | - | -
production reaction for b0477 (µmol) | 0.001 N-Formylmethionyl-tRNA + 0.869 GTP + 1.305 H2O + 0.038 L-Alanyl-tRNA(Ala) + 0.007 L-Cysteinyl-tRNA(Cys) + 0.024 L-Aspartyl-tRNA(Asp) + 0.03 L-Glutamyl-tRNA(Glu) + 0.013 L-Phenylalanyl-tRNA(Phe) + 0.029 Glycyl-tRNA(Gly) + 0.013 L-Histidyl-tRNA(His) + 0.021 L-Isoleucyl-tRNA(Ile) + 0.021 L-Lysine-tRNA (Lys) + 0.042 L-Leucyl-tRNA(Leu) + 0.011 L-Methionyl-tRNA (Met) + 0.021 L-Asparaginyl-tRNA(Asn) + 0.022 L-Prolyl-tRNA(Pro) + 0.018 L-Glutaminyl-tRNA(Gln) + 0.02 L-Arginyl-tRNA(Arg) + 0.03 L-Seryl-tRNA(Ser) + 0.022 L-Threonyl-tRNA(Thr) + 0.026 L-Valyl-tRNA(Val) + 0.006 L-Tryptophanyl-tRNA(Trp) + 0.02 L-Tyrosyl-tRNA(Tyr) + 0.001 Magnesium + 0.434 ATP → 0.012 TRNA(Met) + 0.001 L-Methionine + 0.001 Formate + 0.869 GDP + 1.303 Phosphate + 1.738 H+ + 0.038 TRNA(Ala) + 0.007 TRNA(Cys) + 0.024 TRNA(Asp) + 0.03 TRNA (Glu) + 0.013 TRNA(Phe) + 0.029 TRNA(Gly) + 0.013 TRNA(His) + 0.021 TRNA(Ile) + 0.021 TRNA(Lys) + 0.042 TRNA(Leu) + 0.021 TRNA Asn C10H17O10PR2 + 0.022 TRNA(Pro) + 0.018 TRNA(Gln) + 0.02 TRNA(Arg) + 0.03 TRNA(Ser) + 0.022 TRNA(Thr) + 0.026 TRNA(Val) + 0.006 TRNA(Trp) + 0.02 TRNA(Tyr) + 0.434 capacity pm_translation + 0.434 ADP + 0.0434 capacity pm_folding + macromolecule b0477 (P0AEW6) | cytosol | - | - | -
production reaction for b0480 (µmol) | 0.001 N-Formylmethionyl-tRNA [cytosol] + 1.101 GTP [cytosol] + 3.853 H2O [cytosol] + 0.048 L-Alanyl-tRNA(Ala) [cytosol] + 0.002 L-Cysteinyl-tRNA(Cys) [cytosol] + 0.038 L-Aspartyl-tRNA(Asp) [cytosol] + 0.035 L-Glutamyl-tRNA(Glu) [cytosol] + 0.019 L-Phenylalanyl-tRNA(Phe) [cytosol] + 0.05 Glycyl-tRNA(Gly) [cytosol] + 0.01 L-Histidyl-tRNA(His) [cytosol] + 0.028 L-Isoleucyl-tRNA(Ile) [cytosol] + 0.041 L-Lysine-tRNA (Lys) [cytosol] + 0.044 L-Leucyl-tRNA(Leu) [cytosol] + 0.016 L-Methionyl-tRNA (Met) [cytosol] + 0.027 L-Asparaginyl-tRNA(Asn) [cytosol] + 0.026 L-Prolyl-tRNA(Pro) [cytosol] + 0.028 L-Glutaminyl-tRNA(Gln) [cytosol] + 0.02 L-Arginyl-tRNA(Arg) [cytosol] + 0.021 L-Seryl-tRNA(Ser) [cytosol] + 0.029 L-Threonyl-tRNA(Thr) [cytosol] + 0.04 L-Valyl-tRNA(Val) [cytosol] + 0.007 L-Tryptophanyl-tRNA(Trp) [cytosol] + 0.021 L-Tyrosyl-tRNA(Tyr) [cytosol] + 0.002 Zinc [cytosol] + 2.75 ATP [cytosol] → 0.017 TRNA(Met) [cytosol] + 0.001 L-Methionine [cytosol] + 0.001 Formate [cytosol] + 1.101 GDP [cytosol] + 3.851 Phosphate [cytosol] + 4.402 H+ [cytosol] + 0.048 TRNA(Ala) [cytosol] + 0.002 TRNA(Cys) [cytosol] + 0.038 TRNA(Asp) [cytosol] + 0.035 TRNA (Glu) [cytosol] + 0.019 TRNA(Phe) [cytosol] + 0.05 TRNA(Gly) [cytosol] + 0.01 TRNA(His) [cytosol] + 0.028 TRNA(Ile) [cytosol] + 0.041 TRNA(Lys) [cytosol] + 0.044 TRNA(Leu) [cytosol] + 0.027 TRNA Asn C10H17O10PR2 [cytosol] + 0.026 TRNA(Pro) [cytosol] + 0.028 TRNA(Gln) [cytosol] + 0.02 TRNA(Arg) [cytosol] + 0.021 TRNA(Ser) [cytosol] + 0.029 TRNA(Thr) [cytosol] + 0.04 TRNA(Val) [cytosol] + 0.007 TRNA(Trp) [cytosol] + 0.021 TRNA(Tyr) [cytosol] + 0.55 capacity pm_translation [cytosol] + 2.75 ADP [cytosol] + 0.055 capacity pm_folding [cytosol] + 0.55 capacity pm_secretion [cytosol] + macromolecule b0480 (P07024) [periplasm] | several | - | - | -
production reaction for b0484 (µmol) | 0.001 N-Formylmethionyl-tRNA [cytosol] + 1.669 GTP [cytosol] + 2.505 H2O [cytosol] + 0.12 L-Alanyl-tRNA(Ala) [cytosol] + 0.006 L-Cysteinyl-tRNA(Cys) [cytosol] + 0.042 L-Aspartyl-tRNA(Asp) [cytosol] + 0.043 L-Glutamyl-tRNA(Glu) [cytosol] + 0.015 L-Phenylalanyl-tRNA(Phe) [cytosol] + 0.068 Glycyl-tRNA(Gly) [cytosol] + 0.014 L-Histidyl-tRNA(His) [cytosol] + 0.045 L-Isoleucyl-tRNA(Ile) [cytosol] + 0.028 L-Lysine-tRNA (Lys) [cytosol] + 0.09 L-Leucyl-tRNA(Leu) [cytosol] + 0.026 L-Methionyl-tRNA (Met) [cytosol] + 0.019 L-Asparaginyl-tRNA(Asn) [cytosol] + 0.035 L-Prolyl-tRNA(Pro) [cytosol] + 0.042 L-Glutaminyl-tRNA(Gln) [cytosol] + 0.039 L-Arginyl-tRNA(Arg) [cytosol] + 0.053 L-Seryl-tRNA(Ser) [cytosol] + 0.051 L-Threonyl-tRNA(Thr) [cytosol] + 0.078 L-Valyl-tRNA(Val) [cytosol] + 0.01 L-Tryptophanyl-tRNA(Trp) [cytosol] + 0.01 L-Tyrosyl-tRNA(Tyr) [cytosol] + 0.834 ATP [cytosol] → 0.027 TRNA(Met) [cytosol] + 0.001 L-Methionine [cytosol] + 0.001 Formate [cytosol] + 1.669 GDP [cytosol] + 2.503 Phosphate [cytosol] + 3.338 H+ [cytosol] + 0.12 TRNA(Ala) [cytosol] + 0.006 TRNA(Cys) [cytosol] + 0.042 TRNA(Asp) [cytosol] + 0.043 TRNA (Glu) [cytosol] + 0.015 TRNA(Phe) [cytosol] + 0.068 TRNA(Gly) [cytosol] + 0.014 TRNA(His) [cytosol] + 0.045 TRNA(Ile) [cytosol] + 0.028 TRNA(Lys) [cytosol] + 0.09 TRNA(Leu) [cytosol] + 0.019 TRNA Asn C10H17O10PR2 [cytosol] + 0.035 TRNA(Pro) [cytosol] + 0.042 TRNA(Gln) [cytosol] + 0.039 TRNA(Arg) [cytosol] + 0.053 TRNA(Ser) [cytosol] + 0.051 TRNA(Thr) [cytosol] + 0.078 TRNA(Val) [cytosol] + 0.01 TRNA(Trp) [cytosol] + 0.01 TRNA(Tyr) [cytosol] + 0.834 capacity pm_translation [cytosol] + 0.834 ADP [cytosol] + 0.0834 capacity pm_folding [cytosol] + macromolecule b0484 (Q59385) [inner membrane] | several | - | - | -
production reaction for b0485 (µmol) | 0.001 N-Formylmethionyl-tRNA + 0.621 GTP + 0.933 H2O + 0.038 L-Alanyl-tRNA(Ala) + 0.005 L-Cysteinyl-tRNA(Cys) + 0.016 L-Aspartyl-tRNA(Asp) + 0.013 L-Glutamyl-tRNA(Glu) + 0.007 L-Phenylalanyl-tRNA(Phe) + 0.031 Glycyl-tRNA(Gly) + 0.005 L-Histidyl-tRNA(His) + 0.014 L-Isoleucyl-tRNA(Ile) + 0.009 L-Lysine-tRNA (Lys) + 0.034 L-Leucyl-tRNA(Leu) + 0.007 L-Methionyl-tRNA (Met) + 0.017 L-Asparaginyl-tRNA(Asn) + 0.013 L-Prolyl-tRNA(Pro) + 0.02 L-Glutaminyl-tRNA(Gln) + 0.009 L-Arginyl-tRNA(Arg) + 0.017 L-Seryl-tRNA(Ser) + 0.014 L-Threonyl-tRNA(Thr) + 0.026 L-Valyl-tRNA(Val) + 0.003 L-Tryptophanyl-tRNA(Trp) + 0.012 L-Tyrosyl-tRNA(Tyr) + 0.31 ATP → 0.008 TRNA(Met) + 0.001 L-Methionine + 0.001 Formate + 0.621 GDP + 0.931 Phosphate + 1.242 H+ + 0.038 TRNA(Ala) + 0.005 TRNA(Cys) + 0.016 TRNA(Asp) + 0.013 TRNA (Glu) + 0.007 TRNA(Phe) + 0.031 TRNA(Gly) + 0.005 TRNA(His) + 0.014 TRNA(Ile) + 0.009 TRNA(Lys) + 0.034 TRNA(Leu) + 0.017 TRNA Asn C10H17O10PR2 + 0.013 TRNA(Pro) + 0.02 TRNA(Gln) + 0.009 TRNA(Arg) + 0.017 TRNA(Ser) + 0.014 TRNA(Thr) + 0.026 TRNA(Val) + 0.003 TRNA(Trp) + 0.012 TRNA(Tyr) + 0.31 capacity pm_translation + 0.31 ADP + 0.031 capacity pm_folding + macromolecule b0485 (P77454) | cytosol | - | - | -
production reaction for b0493 (µmol) | 0.001 N-Formylmethionyl-tRNA + 0.539 GTP + 0.81 H2O + 0.022 L-Alanyl-tRNA(Ala) + 0.003 L-Cysteinyl-tRNA(Cys) + 0.012 L-Aspartyl-tRNA(Asp) + 0.014 L-Glutamyl-tRNA(Glu) + 0.01 L-Phenylalanyl-tRNA(Phe) + 0.024 Glycyl-tRNA(Gly) + 0.006 L-Histidyl-tRNA(His) + 0.015 L-Isoleucyl-tRNA(Ile) + 0.013 L-Lysine-tRNA (Lys) + 0.026 L-Leucyl-tRNA(Leu) + 0.014 L-Methionyl-tRNA (Met) + 0.008 L-Asparaginyl-tRNA(Asn) + 0.014 L-Prolyl-tRNA(Pro) + 0.009 L-Glutaminyl-tRNA(Gln) + 0.017 L-Arginyl-tRNA(Arg) + 0.019 L-Seryl-tRNA(Ser) + 0.016 L-Threonyl-tRNA(Thr) + 0.02 L-Valyl-tRNA(Val) + 0.002 L-Tryptophanyl-tRNA(Trp) + 0.005 L-Tyrosyl-tRNA(Tyr) + 0.269 ATP → 0.015 TRNA(Met) + 0.001 L-Methionine + 0.001 Formate + 0.539 GDP + 0.808 Phosphate + 1.078 H+ + 0.022 TRNA(Ala) + 0.003 TRNA(Cys) + 0.012 TRNA(Asp) + 0.014 TRNA (Glu) + 0.01 TRNA(Phe) + 0.024 TRNA(Gly) + 0.006 TRNA(His) + 0.015 TRNA(Ile) + 0.013 TRNA(Lys) + 0.026 TRNA(Leu) + 0.008 TRNA Asn C10H17O10PR2 + 0.014 TRNA(Pro) + 0.009 TRNA(Gln) + 0.017 TRNA(Arg) + 0.019 TRNA(Ser) + 0.016 TRNA(Thr) + 0.02 TRNA(Val) + 0.002 TRNA(Trp) + 0.005 TRNA(Tyr) + 0.269 capacity pm_translation + 0.269 ADP + 0.0269 capacity pm_folding + macromolecule b0493 (P0AFP4) | cytosol | - | - | -
production reaction for b0494 (µmol) | 0.001 N-Formylmethionyl-tRNA [cytosol] + 0.417 GTP [cytosol] + 1.459 H2O [cytosol] + 0.022 L-Alanyl-tRNA(Ala) [cytosol] + 0.012 L-Aspartyl-tRNA(Asp) [cytosol] + 0.007 L-Glutamyl-tRNA(Glu) [cytosol] + 0.011 L-Phenylalanyl-tRNA(Phe) [cytosol] + 0.01 Glycyl-tRNA(Gly) [cytosol] + 0.004 L-Histidyl-tRNA(His) [cytosol] + 0.007 L-Isoleucyl-tRNA(Ile) [cytosol] + 0.008 L-Lysine-tRNA (Lys) [cytosol] + 0.029 L-Leucyl-tRNA(Leu) [cytosol] + 0.007 L-Methionyl-tRNA (Met) [cytosol] + 0.011 L-Asparaginyl-tRNA(Asn) [cytosol] + 0.014 L-Prolyl-tRNA(Pro) [cytosol] + 0.017 L-Glutaminyl-tRNA(Gln) [cytosol] + 0.011 L-Arginyl-tRNA(Arg) [cytosol] + 0.011 L-Seryl-tRNA(Ser) [cytosol] + 0.006 L-Threonyl-tRNA(Thr) [cytosol] + 0.01 L-Valyl-tRNA(Val) [cytosol] + 0.006 L-Tryptophanyl-tRNA(Trp) [cytosol] + 0.005 L-Tyrosyl-tRNA(Tyr) [cytosol] + 1.04 ATP [cytosol] → 0.008 TRNA(Met) [cytosol] + 0.001 L-Methionine [cytosol] + 0.001 Formate [cytosol] + 0.417 GDP [cytosol] + 1.457 Phosphate [cytosol] + 1.666 H+ [cytosol] + 0.022 TRNA(Ala) [cytosol] + 0.012 TRNA(Asp) [cytosol] + 0.007 TRNA (Glu) [cytosol] + 0.011 TRNA(Phe) [cytosol] + 0.01 TRNA(Gly) [cytosol] + 0.004 TRNA(His) [cytosol] + 0.007 TRNA(Ile) [cytosol] + 0.008 TRNA(Lys) [cytosol] + 0.029 TRNA(Leu) [cytosol] + 0.011 TRNA Asn C10H17O10PR2 [cytosol] + 0.014 TRNA(Pro) [cytosol] + 0.017 TRNA(Gln) [cytosol] + 0.011 TRNA(Arg) [cytosol] + 0.011 TRNA(Ser) [cytosol] + 0.006 TRNA(Thr) [cytosol] + 0.01 TRNA(Val) [cytosol] + 0.006 TRNA(Trp) [cytosol] + 0.005 TRNA(Tyr) [cytosol] + 0.208 capacity pm_translation [cytosol] + 1.04 ADP [cytosol] + 0.0208 capacity pm_folding [cytosol] + 0.208 capacity pm_secretion [cytosol] + macromolecule b0494 (P0ADA1) [periplasm] | several | - | - | -
production reaction for b0505 (µmol) | 0.001 N-Formylmethionyl-tRNA + 0.321 GTP + 0.483 H2O + 0.01 L-Alanyl-tRNA(Ala) + 0.003 L-Cysteinyl-tRNA(Cys) + 0.011 L-Aspartyl-tRNA(Asp) + 0.012 L-Glutamyl-tRNA(Glu) + 0.009 L-Phenylalanyl-tRNA(Phe) + 0.009 Glycyl-tRNA(Gly) + 0.007 L-Histidyl-tRNA(His) + 0.01 L-Isoleucyl-tRNA(Ile) + 0.003 L-Lysine-tRNA (Lys) + 0.018 L-Leucyl-tRNA(Leu) + 0.002 L-Methionyl-tRNA (Met) + 0.008 L-Asparaginyl-tRNA(Asn) + 0.008 L-Prolyl-tRNA(Pro) + 0.01 L-Glutaminyl-tRNA(Gln) + 0.008 L-Arginyl-tRNA(Arg) + 0.006 L-Seryl-tRNA(Ser) + 0.008 L-Threonyl-tRNA(Thr) + 0.013 L-Valyl-tRNA(Val) + 0.002 L-Tryptophanyl-tRNA(Trp) + 0.003 L-Tyrosyl-tRNA(Tyr) + 0.001 Nickel + 0.16 ATP → 0.003 TRNA(Met) + 0.001 L-Methionine + 0.001 Formate + 0.321 GDP + 0.481 Phosphate + 0.642 H+ + 0.01 TRNA(Ala) + 0.003 TRNA(Cys) + 0.011 TRNA(Asp) + 0.012 TRNA (Glu) + 0.009 TRNA(Phe) + 0.009 TRNA(Gly) + 0.007 TRNA(His) + 0.01 TRNA(Ile) + 0.003 TRNA(Lys) + 0.018 TRNA(Leu) + 0.008 TRNA Asn C10H17O10PR2 + 0.008 TRNA(Pro) + 0.01 TRNA(Gln) + 0.008 TRNA(Arg) + 0.006 TRNA(Ser) + 0.008 TRNA(Thr) + 0.013 TRNA(Val) + 0.002 TRNA(Trp) + 0.003 TRNA(Tyr) + 0.16 capacity pm_translation + 0.16 ADP + 0.016 capacity pm_folding + macromolecule b0505 (P77731) | cytosol | - | - | -
production reaction for b0507 (µmol) | 0.001 N-Formylmethionyl-tRNA + 1.187 GTP + 1.782 H2O + 0.074 L-Alanyl-tRNA(Ala) + 0.012 L-Cysteinyl-tRNA(Cys) + 0.031 L-Aspartyl-tRNA(Asp) + 0.037 L-Glutamyl-tRNA(Glu) + 0.022 L-Phenylalanyl-tRNA(Phe) + 0.044 Glycyl-tRNA(Gly) + 0.016 L-Histidyl-tRNA(His) + 0.039 L-Isoleucyl-tRNA(Ile) + 0.023 L-Lysine-tRNA (Lys) + 0.043 L-Leucyl-tRNA(Leu) + 0.023 L-Methionyl-tRNA (Met) + 0.019 L-Asparaginyl-tRNA(Asn) + 0.031 L-Prolyl-tRNA(Pro) + 0.026 L-Glutaminyl-tRNA(Gln) + 0.032 L-Arginyl-tRNA(Arg) + 0.02 L-Seryl-tRNA(Ser) + 0.025 L-Threonyl-tRNA(Thr) + 0.056 L-Valyl-tRNA(Val) + 0.004 L-Tryptophanyl-tRNA(Trp) + 0.016 L-Tyrosyl-tRNA(Tyr) + 0.001 Magnesium + 0.001 Thiamine diphosphate + 0.593 ATP → 0.024 TRNA(Met) + 0.001 L-Methionine + 0.001 Formate + 1.187 GDP + 1.78 Phosphate + 2.374 H+ + 0.074 TRNA(Ala) + 0.012 TRNA(Cys) + 0.031 TRNA(Asp) + 0.037 TRNA (Glu) + 0.022 TRNA(Phe) + 0.044 TRNA(Gly) + 0.016 TRNA(His) + 0.039 TRNA(Ile) + 0.023 TRNA(Lys) + 0.043 TRNA(Leu) + 0.019 TRNA Asn C10H17O10PR2 + 0.031 TRNA(Pro) + 0.026 TRNA(Gln) + 0.032 TRNA(Arg) + 0.02 TRNA(Ser) + 0.025 TRNA(Thr) + 0.056 TRNA(Val) + 0.004 TRNA(Trp) + 0.016 TRNA(Tyr) + 0.593 capacity pm_translation + 0.593 ADP + 0.0593 capacity pm_folding + macromolecule b0507 (P0AEP7) | cytosol | - | - | -
production reaction for b0508 (µmol) | 0.001 N-Formylmethionyl-tRNA + 0.517 GTP + 0.777 H2O + 0.022 L-Alanyl-tRNA(Ala) + 0.006 L-Cysteinyl-tRNA(Cys) + 0.015 L-Aspartyl-tRNA(Asp) + 0.021 L-Glutamyl-tRNA(Glu) + 0.012 L-Phenylalanyl-tRNA(Phe) + 0.022 Glycyl-tRNA(Gly) + 0.009 L-Histidyl-tRNA(His) + 0.017 L-Isoleucyl-tRNA(Ile) + 0.012 L-Lysine-tRNA (Lys) + 0.025 L-Leucyl-tRNA(Leu) + 0.009 L-Methionyl-tRNA (Met) + 0.014 L-Asparaginyl-tRNA(Asn) + 0.01 L-Prolyl-tRNA(Pro) + 0.008 L-Glutaminyl-tRNA(Gln) + 0.014 L-Arginyl-tRNA(Arg) + 0.006 L-Seryl-tRNA(Ser) + 0.012 L-Threonyl-tRNA(Thr) + 0.008 L-Valyl-tRNA(Val) + 0.004 L-Tryptophanyl-tRNA(Trp) + 0.012 L-Tyrosyl-tRNA(Tyr) + 0.258 ATP → 0.01 TRNA(Met) + 0.001 L-Methionine + 0.001 Formate + 0.517 GDP + 0.775 Phosphate + 1.034 H+ + 0.022 TRNA(Ala) + 0.006 TRNA(Cys) + 0.015 TRNA(Asp) + 0.021 TRNA (Glu) + 0.012 TRNA(Phe) + 0.022 TRNA(Gly) + 0.009 TRNA(His) + 0.017 TRNA(Ile) + 0.012 TRNA(Lys) + 0.025 TRNA(Leu) + 0.014 TRNA Asn C10H17O10PR2 + 0.01 TRNA(Pro) + 0.008 TRNA(Gln) + 0.014 TRNA(Arg) + 0.006 TRNA(Ser) + 0.012 TRNA(Thr) + 0.008 TRNA(Val) + 0.004 TRNA(Trp) + 0.012 TRNA(Tyr) + 0.258 capacity pm_translation + 0.258 ADP + 0.0258 capacity pm_folding + macromolecule b0508 (P30147) | cytosol | - | - | -